reduced_model_S20 (LewisLabUCSD/iCHO3K): TRANSPORT, EXTRACELLULAR (part 5 of 6)
Organism: an organism or community that the file does not name
885 reactions and 192 genes.

reaction | equation | compartment | EC | gene rule | PMID
Y+LAT2 Utilized transport | l-homoserine [cytosol] + l-leucine [extracellular space] + sodium [extracellular space] → l-leucine [cytosol] + sodium [cytosol] + l-homoserine [extracellular space] | several | - | Slc7a6 and Slc3a2 | -
Y+LAT2 Utilized transport | l-proline [cytosol] + sodium [extracellular space] + l-homoserine [extracellular space] → l-homoserine [cytosol] + sodium [cytosol] + l-proline [extracellular space] | several | - | Slc7a6 and Slc3a2 | -
Y+LAT2 Utilized transport | l-homoserine [cytosol] + sodium [extracellular space] + l-proline [extracellular space] → l-proline [cytosol] + sodium [cytosol] + l-homoserine [extracellular space] | several | - | Slc7a6 and Slc3a2 | -
Y+LAT2 Utilized transport | l-valine [cytosol] + sodium [extracellular space] + l-homoserine [extracellular space] → l-homoserine [cytosol] + sodium [cytosol] + l-valine [extracellular space] | several | - | Slc7a6 and Slc3a2 | -
Y+LAT2 Utilized transport | l-homoserine [cytosol] + sodium [extracellular space] + l-valine [extracellular space] → l-valine [cytosol] + sodium [cytosol] + l-homoserine [extracellular space] | several | - | Slc7a6 and Slc3a2 | -
Y+LAT2 Utilized transport | l-threonine [cytosol] + sodium [extracellular space] + l-homoserine [extracellular space] → l-homoserine [cytosol] + sodium [cytosol] + l-threonine [extracellular space] | several | - | Slc7a6 and Slc3a2 | -
Y+LAT2 Utilized transport | l-homoserine [cytosol] + sodium [extracellular space] + l-threonine [extracellular space] → l-threonine [cytosol] + sodium [cytosol] + l-homoserine [extracellular space] | several | - | Slc7a6 and Slc3a2 | -
Y+LAT2 Utilized transport | l-isoleucine [cytosol] + sodium [extracellular space] + l-homoserine [extracellular space] → l-homoserine [cytosol] + sodium [cytosol] + l-isoleucine [extracellular space] | several | - | Slc7a6 and Slc3a2 | -
Y+LAT2 Utilized transport | l-homoserine [cytosol] + sodium [extracellular space] + l-isoleucine [extracellular space] → l-isoleucine [cytosol] + sodium [cytosol] + l-homoserine [extracellular space] | several | - | Slc7a6 and Slc3a2 | -
Y+LAT2 Utilized transport | l-lysinium(1+) [cytosol] + sodium [extracellular space] + l-homoserine [extracellular space] → l-homoserine [cytosol] + sodium [cytosol] + l-lysinium(1+) [extracellular space] | several | - | Slc7a6 and Slc3a2 | -
Amino Acid-Polyamine-Organocation (APC) TCDB:2.A.3.8.15 | l-homoserine [cytosol] + l-lysinium(1+) [extracellular space] → l-lysinium(1+) [cytosol] + l-homoserine [extracellular space] | several | - | (Slc7a6 or Slc7a9) and Slc3a2 | -
Y+LAT2 Utilized transport | ornithine [cytosol] + sodium [extracellular space] + l-homoserine [extracellular space] → ornithine [extracellular space] + l-homoserine [cytosol] + sodium [cytosol] | several | - | Slc7a6 and Slc3a2 | -
Amino Acid-Polyamine-Organocation (APC) TCDB:2.A.3.8.15 | l-homoserine [cytosol] + l-argininium(1+) [extracellular space] → l-argininium(1+) [cytosol] + l-homoserine [extracellular space] | several | - | (Slc7a6 or Slc7a9) and Slc3a2 | -
Y+LAT2 Utilized transport | l-histidine [cytosol] + sodium [extracellular space] + l-homoserine [extracellular space] → l-homoserine [cytosol] + sodium [cytosol] + l-histidine [extracellular space] | several | - | Slc7a6 and Slc3a2 | -
Amino Acid-Polyamine-Organocation (APC) TCDB:2.A.3.8.15 | l-methionine [cytosol] + l-histidine [extracellular space] → l-histidine [cytosol] + l-methionine [extracellular space] | several | - | (Slc7a6 or Slc7a9) and Slc3a2 | -
Y+LAT2 Utilized transport | l-histidine [cytosol] + sodium [extracellular space] + l-serine [extracellular space] → l-serine [cytosol] + sodium [cytosol] + l-histidine [extracellular space] | several | - | Slc7a6 and Slc3a2 | -
Amino Acid-Polyamine-Organocation (APC) TCDB:2.A.3.8.15 | l-tryptophan [cytosol] + l-histidine [extracellular space] → l-histidine [cytosol] + l-tryptophan [extracellular space] | several | - | (Slc7a6 or Slc7a9) and Slc3a2 | -
Y+LAT2 Utilized transport | l-histidine [cytosol] + sodium [extracellular space] + l-methionine [extracellular space] → l-methionine [cytosol] + sodium [cytosol] + l-histidine [extracellular space] | several | - | Slc7a6 and Slc3a2 | -
Amino Acid-Polyamine-Organocation (APC) TCDB:2.A.3.8.15 | l-tyrosine [cytosol] + l-histidine [extracellular space] → l-histidine [cytosol] + l-tyrosine [extracellular space] | several | - | (Slc7a6 or Slc7a9) and Slc3a2 | -
Y+LAT2 Utilized transport | l-histidine [cytosol] + sodium [extracellular space] + l-tryptophan [extracellular space] → l-tryptophan [cytosol] + sodium [cytosol] + l-histidine [extracellular space] | several | - | Slc7a6 and Slc3a2 | -
Amino Acid-Polyamine-Organocation (APC) TCDB:2.A.3.8.15 | l-leucine [cytosol] + l-histidine [extracellular space] → l-histidine [cytosol] + l-leucine [extracellular space] | several | - | (Slc7a6 or Slc7a9) and Slc3a2 | -
Y+LAT2 Utilized transport | l-histidine [cytosol] + sodium [extracellular space] + l-phenylalanine [extracellular space] → l-phenylalanine [cytosol] + sodium [cytosol] + l-histidine [extracellular space] | several | - | Slc7a6 and Slc3a2 | -
Amino Acid-Polyamine-Organocation (APC) TCDB:2.A.3.8.15 | l-proline [cytosol] + l-histidine [extracellular space] → l-histidine [cytosol] + l-proline [extracellular space] | several | - | (Slc7a6 or Slc7a9) and Slc3a2 | -
Y+LAT2 Utilized transport | l-histidine [cytosol] + sodium [extracellular space] + l-tyrosine [extracellular space] → l-tyrosine [cytosol] + sodium [cytosol] + l-histidine [extracellular space] | several | - | Slc7a6 and Slc3a2 | -
Amino Acid-Polyamine-Organocation (APC) TCDB:2.A.3.8.15 | l-valine [cytosol] + l-histidine [extracellular space] → l-histidine [cytosol] + l-valine [extracellular space] | several | - | (Slc7a6 or Slc7a9) and Slc3a2 | -
Y+LAT2 Utilized transport | l-histidine [cytosol] + l-leucine [extracellular space] + sodium [extracellular space] → l-leucine [cytosol] + sodium [cytosol] + l-histidine [extracellular space] | several | - | Slc7a6 and Slc3a2 | -
Amino Acid-Polyamine-Organocation (APC) TCDB:2.A.3.8.15 | l-threonine [cytosol] + l-histidine [extracellular space] → l-histidine [cytosol] + l-threonine [extracellular space] | several | - | (Slc7a6 or Slc7a9) and Slc3a2 | -
Y+LAT2 Utilized transport | l-histidine [cytosol] + sodium [extracellular space] + l-proline [extracellular space] → l-proline [cytosol] + sodium [cytosol] + l-histidine [extracellular space] | several | - | Slc7a6 and Slc3a2 | -
Amino Acid-Polyamine-Organocation (APC) TCDB:2.A.3.8.15 | l-homoserine [cytosol] + l-histidine [extracellular space] → l-histidine [cytosol] + l-homoserine [extracellular space] | several | - | (Slc7a6 or Slc7a9) and Slc3a2 | -
Y+LAT2 Utilized transport | l-histidine [cytosol] + sodium [extracellular space] + l-valine [extracellular space] → l-valine [cytosol] + sodium [cytosol] + l-histidine [extracellular space] | several | - | Slc7a6 and Slc3a2 | -
Amino Acid-Polyamine-Organocation (APC) TCDB:2.A.3.8.15 | l-isoleucine [cytosol] + l-histidine [extracellular space] → l-histidine [cytosol] + l-isoleucine [extracellular space] | several | - | (Slc7a6 or Slc7a9) and Slc3a2 | -
Y+LAT2 Utilized transport | l-histidine [cytosol] + sodium [extracellular space] + l-threonine [extracellular space] → l-threonine [cytosol] + sodium [cytosol] + l-histidine [extracellular space] | several | - | Slc7a6 and Slc3a2 | -
L-serine/L-threonine Na-dependent exchange (Ser-L in) | l-threonine [cytosol] + sodium [extracellular space] + l-serine [extracellular space] → l-serine [cytosol] + sodium [cytosol] + l-threonine [extracellular space] | several | - | Slc1a5 | -
L-serine/L-threonine Na-dependent exchange (Thr-L in) | l-serine [cytosol] + sodium [extracellular space] + l-threonine [extracellular space] → l-threonine [cytosol] + sodium [cytosol] + l-serine [extracellular space] | several | - | Slc1a5 | -
L-serine via sodium symport | sodium [extracellular space] + l-serine [extracellular space] → l-serine [cytosol] + sodium [cytosol] | several | - | Slc38a1 or Slc38a2 or Slc38a4 | -
Amino Acid-Polyamine-Organocation (APC) TCDB:2.A.3.8.1 | l-methionine [cytosol] + l-serine [extracellular space] ⇌ l-serine [cytosol] + l-methionine [extracellular space] | several | - | Slc7a5 | -
L-methionine transport in via sodium symport | sodium [extracellular space] + l-methionine [extracellular space] → l-methionine [cytosol] + sodium [cytosol] | several | - | Slc38a1 or Slc38a2 or Slc38a4 | -
Amino Acid-Polyamine-Organocation (APC) TCDB:2.A.3.8.1 | l-tryptophan [cytosol] + l-methionine [extracellular space] ⇌ l-methionine [cytosol] + l-tryptophan [extracellular space] | several | - | Slc7a5 | -
Amino Acid-Polyamine-Organocation (APC) TCDB:2.A.3.8.1 | l-tyrosine [cytosol] + l-methionine [extracellular space] ⇌ l-methionine [cytosol] + l-tyrosine [extracellular space] | several | - | Slc7a5 | -
Amino Acid-Polyamine-Organocation (APC) TCDB:2.A.3.8.1 | l-proline [cytosol] + l-methionine [extracellular space] ⇌ l-methionine [cytosol] + l-proline [extracellular space] | several | - | Slc7a5 | -
Amino Acid-Polyamine-Organocation (APC) TCDB:2.A.3.8.1 | l-valine [cytosol] + l-methionine [extracellular space] ⇌ l-methionine [cytosol] + l-valine [extracellular space] | several | - | Slc7a5 | -
Amino Acid-Polyamine-Organocation (APC) TCDB:2.A.3.8.1 | l-threonine [cytosol] + l-methionine [extracellular space] ⇌ l-methionine [cytosol] + l-threonine [extracellular space] | several | - | Slc7a5 | -
Y+LAT2 Utilized transport | l-methionine [cytosol] + sodium [extracellular space] + l-serine [extracellular space] → l-serine [cytosol] + sodium [cytosol] + l-methionine [extracellular space] | several | - | Slc7a6 and Slc3a2 | -
Y+LAT2 Utilized transport | l-serine [cytosol] + sodium [extracellular space] + l-methionine [extracellular space] → l-methionine [cytosol] + sodium [cytosol] + l-serine [extracellular space] | several | - | Slc7a6 and Slc3a2 | -
Y+LAT2 Utilized transport | l-methionine [cytosol] + sodium [extracellular space] + l-tryptophan [extracellular space] → l-tryptophan [cytosol] + sodium [cytosol] + l-methionine [extracellular space] | several | - | Slc7a6 and Slc3a2 | -
Y+LAT2 Utilized transport | l-tryptophan [cytosol] + sodium [extracellular space] + l-methionine [extracellular space] → l-methionine [cytosol] + sodium [cytosol] + l-tryptophan [extracellular space] | several | - | Slc7a6 and Slc3a2 | -
Y+LAT2 Utilized transport | l-methionine [cytosol] + sodium [extracellular space] + l-phenylalanine [extracellular space] → l-phenylalanine [cytosol] + sodium [cytosol] + l-methionine [extracellular space] | several | - | Slc7a6 and Slc3a2 | -
Y+LAT2 Utilized transport | l-phenylalanine [cytosol] + sodium [extracellular space] + l-methionine [extracellular space] → l-methionine [cytosol] + sodium [cytosol] + l-phenylalanine [extracellular space] | several | - | Slc7a6 and Slc3a2 | -
Y+LAT2 Utilized transport | l-methionine [cytosol] + sodium [extracellular space] + l-tyrosine [extracellular space] → l-tyrosine [cytosol] + sodium [cytosol] + l-methionine [extracellular space] | several | - | Slc7a6 and Slc3a2 | -
Y+LAT2 Utilized transport | l-tyrosine [cytosol] + sodium [extracellular space] + l-methionine [extracellular space] → l-methionine [cytosol] + sodium [cytosol] + l-tyrosine [extracellular space] | several | - | Slc7a6 and Slc3a2 | -
Y+LAT2 Utilized transport | l-methionine [cytosol] + l-leucine [extracellular space] + sodium [extracellular space] → l-leucine [cytosol] + sodium [cytosol] + l-methionine [extracellular space] | several | - | Slc7a6 and Slc3a2 | -
transport of L-Valine by LAT1 in association with 4F2hc, across the apical surface of the memebranes and Amino Acid-Polyamine-Organocation (APC) TCDB:2.A.3.8.1 | l-leucine [cytosol] + l-valine [extracellular space] ⇌ l-valine [cytosol] + l-leucine [extracellular space] | several | - | Slc7a5 and Slc3a2 | -
L-leucine transport in via sodium symport | l-leucine [extracellular space] + sodium [extracellular space] → l-leucine [cytosol] + sodium [cytosol] | several | - | Slc38a2 | -
Amino Acid-Polyamine-Organocation (APC) TCDB:2.A.3.8.1 | l-leucine [cytosol] + l-serine [extracellular space] ⇌ l-serine [cytosol] + l-leucine [extracellular space] | several | - | Slc7a5 | -
Amino Acid-Polyamine-Organocation (APC) TCDB:2.A.3.8.1 | l-leucine [cytosol] + l-tryptophan [extracellular space] ⇌ l-tryptophan [cytosol] + l-leucine [extracellular space] | several | - | Slc7a5 | -
Amino Acid-Polyamine-Organocation (Apc) Tcdb:2.A.3.8.1 | l-leucine [cytosol] + l-phenylalanine [extracellular space] ⇌ l-phenylalanine [cytosol] + l-leucine [extracellular space] | several | - | Slc7a5 | -
Amino Acid-Polyamine-Organocation (APC) TCDB:2.A.3.8.1 | l-leucine [cytosol] + l-tyrosine [extracellular space] ⇌ l-tyrosine [cytosol] + l-leucine [extracellular space] | several | - | Slc7a5 | -
Amino Acid-Polyamine-Organocation (APC) TCDB:2.A.3.8.1 | l-proline [cytosol] + l-leucine [extracellular space] ⇌ l-leucine [cytosol] + l-proline [extracellular space] | several | - | Slc7a5 and Slc3a2 | -
Amino Acid-Polyamine-Organocation (Apc) Tcdb:2.A.3.8.1 | l-valine [cytosol] + l-leucine [extracellular space] ⇌ l-leucine [cytosol] + l-valine [extracellular space] | several | - | Slc7a5 | -
Amino Acid-Polyamine-Organocation (APC) TCDB:2.A.3.8.1 | l-threonine [cytosol] + l-leucine [extracellular space] ⇌ l-leucine [cytosol] + l-threonine [extracellular space] | several | - | Slc7a5 and Slc3a2 | -
Y+LAT2 Utilized transport | l-leucine [cytosol] + sodium [extracellular space] + l-serine [extracellular space] → l-serine [cytosol] + l-leucine [extracellular space] + sodium [cytosol] | several | - | Slc7a6 and Slc3a2 | -
Y+LAT2 Utilized transport | l-serine [cytosol] + l-leucine [extracellular space] + sodium [extracellular space] → l-leucine [cytosol] + sodium [cytosol] + l-serine [extracellular space] | several | - | Slc7a6 and Slc3a2 | -
Y+LAT2 Utilized transport | l-leucine [cytosol] + sodium [extracellular space] + l-methionine [extracellular space] → l-methionine [cytosol] + l-leucine [extracellular space] + sodium [cytosol] | several | - | Slc7a6 and Slc3a2 | -
Y+LAT2 Utilized transport | l-tryptophan [cytosol] + l-leucine [extracellular space] + sodium [extracellular space] → l-leucine [cytosol] + sodium [cytosol] + l-tryptophan [extracellular space] | several | - | Slc7a6 and Slc3a2 | -
Y+LAT2 Utilized transport | l-leucine [cytosol] + sodium [extracellular space] + l-tryptophan [extracellular space] → l-tryptophan [cytosol] + l-leucine [extracellular space] + sodium [cytosol] | several | - | Slc7a6 and Slc3a2 | -
Y+LAT2 Utilized transport | l-phenylalanine [cytosol] + l-leucine [extracellular space] + sodium [extracellular space] → l-leucine [cytosol] + sodium [cytosol] + l-phenylalanine [extracellular space] | several | - | Slc7a6 and Slc3a2 | -
Y+LAT2 Utilized transport | l-leucine [cytosol] + sodium [extracellular space] + l-phenylalanine [extracellular space] → l-phenylalanine [cytosol] + l-leucine [extracellular space] + sodium [cytosol] | several | - | Slc7a6 and Slc3a2 | -
Y+LAT2 Utilized transport | l-tyrosine [cytosol] + l-leucine [extracellular space] + sodium [extracellular space] → l-leucine [cytosol] + sodium [cytosol] + l-tyrosine [extracellular space] | several | - | Slc7a6 and Slc3a2 | -
Y+LAT2 Utilized transport | l-leucine [cytosol] + sodium [extracellular space] + l-tyrosine [extracellular space] → l-tyrosine [cytosol] + l-leucine [extracellular space] + sodium [cytosol] | several | - | Slc7a6 and Slc3a2 | -
Y+LAT2 Utilized transport | l-proline [cytosol] + l-leucine [extracellular space] + sodium [extracellular space] → l-leucine [cytosol] + sodium [cytosol] + l-proline [extracellular space] | several | - | Slc7a6 and Slc3a2 | -
Y+LAT2 Utilized transport | l-leucine [cytosol] + sodium [extracellular space] + l-proline [extracellular space] → l-proline [cytosol] + l-leucine [extracellular space] + sodium [cytosol] | several | - | Slc7a6 and Slc3a2 | -
Y+LAT2 Utilized transport | l-valine [cytosol] + l-leucine [extracellular space] + sodium [extracellular space] → l-leucine [cytosol] + sodium [cytosol] + l-valine [extracellular space] | several | - | Slc7a6 and Slc3a2 | -
Y+LAT2 Utilized transport | l-leucine [cytosol] + sodium [extracellular space] + l-valine [extracellular space] → l-valine [cytosol] + l-leucine [extracellular space] + sodium [cytosol] | several | - | Slc7a6 and Slc3a2 | -
Y+LAT2 Utilized transport | l-threonine [cytosol] + l-leucine [extracellular space] + sodium [extracellular space] → l-leucine [cytosol] + sodium [cytosol] + l-threonine [extracellular space] | several | - | Slc7a6 and Slc3a2 | -
Y+LAT2 Utilized transport | l-leucine [cytosol] + sodium [extracellular space] + l-threonine [extracellular space] → l-threonine [cytosol] + l-leucine [extracellular space] + sodium [cytosol] | several | - | Slc7a6 and Slc3a2 | -
Y+LAT2 Utilized transport | l-isoleucine [cytosol] + l-leucine [extracellular space] + sodium [extracellular space] → l-leucine [cytosol] + sodium [cytosol] + l-isoleucine [extracellular space] | several | - | Slc7a6 and Slc3a2 | -
Y+LAT2 Utilized transport | l-serine [cytosol] + sodium [extracellular space] + l-isoleucine [extracellular space] → l-isoleucine [cytosol] + sodium [cytosol] + l-serine [extracellular space] | several | - | Slc7a6 and Slc3a2 | -
Y+LAT2 Utilized transport | l-isoleucine [cytosol] + sodium [extracellular space] + l-serine [extracellular space] → l-serine [cytosol] + sodium [cytosol] + l-isoleucine [extracellular space] | several | - | Slc7a6 and Slc3a2 | -
Y+LAT2 Utilized transport | l-methionine [cytosol] + sodium [extracellular space] + l-isoleucine [extracellular space] → l-isoleucine [cytosol] + sodium [cytosol] + l-methionine [extracellular space] | several | - | Slc7a6 and Slc3a2 | -
Y+LAT2 Utilized transport | l-isoleucine [cytosol] + sodium [extracellular space] + l-methionine [extracellular space] → l-methionine [cytosol] + sodium [cytosol] + l-isoleucine [extracellular space] | several | - | Slc7a6 and Slc3a2 | -
Y+LAT2 Utilized transport | l-tryptophan [cytosol] + sodium [extracellular space] + l-isoleucine [extracellular space] → l-isoleucine [cytosol] + sodium [cytosol] + l-tryptophan [extracellular space] | several | - | Slc7a6 and Slc3a2 | -
Y+LAT2 Utilized transport | l-isoleucine [cytosol] + sodium [extracellular space] + l-tryptophan [extracellular space] → l-tryptophan [cytosol] + sodium [cytosol] + l-isoleucine [extracellular space] | several | - | Slc7a6 and Slc3a2 | -
Y+LAT2 Utilized transport | l-phenylalanine [cytosol] + sodium [extracellular space] + l-isoleucine [extracellular space] → l-isoleucine [cytosol] + sodium [cytosol] + l-phenylalanine [extracellular space] | several | - | Slc7a6 and Slc3a2 | -
Y+LAT2 Utilized transport | l-isoleucine [cytosol] + sodium [extracellular space] + l-phenylalanine [extracellular space] → l-phenylalanine [cytosol] + sodium [cytosol] + l-isoleucine [extracellular space] | several | - | Slc7a6 and Slc3a2 | -
Y+LAT2 Utilized transport | l-tyrosine [cytosol] + sodium [extracellular space] + l-isoleucine [extracellular space] → l-isoleucine [cytosol] + sodium [cytosol] + l-tyrosine [extracellular space] | several | - | Slc7a6 and Slc3a2 | -
Y+LAT2 Utilized transport | l-isoleucine [cytosol] + sodium [extracellular space] + l-tyrosine [extracellular space] → l-tyrosine [cytosol] + sodium [cytosol] + l-isoleucine [extracellular space] | several | - | Slc7a6 and Slc3a2 | -
Y+LAT2 Utilized transport | l-leucine [cytosol] + sodium [extracellular space] + l-isoleucine [extracellular space] → l-isoleucine [cytosol] + l-leucine [extracellular space] + sodium [cytosol] | several | - | Slc7a6 and Slc3a2 | -
Y+LAT2 Utilized transport | l-isoleucine [cytosol] + sodium [extracellular space] + l-proline [extracellular space] → l-proline [cytosol] + sodium [cytosol] + l-isoleucine [extracellular space] | several | - | Slc7a6 and Slc3a2 | -
Y+LAT2 Utilized transport | l-proline [cytosol] + sodium [extracellular space] + l-isoleucine [extracellular space] → l-isoleucine [cytosol] + sodium [cytosol] + l-proline [extracellular space] | several | - | Slc7a6 and Slc3a2 | -
Y+LAT2 Utilized transport | l-isoleucine [cytosol] + sodium [extracellular space] + l-valine [extracellular space] → l-valine [cytosol] + sodium [cytosol] + l-isoleucine [extracellular space] | several | - | Slc7a6 and Slc3a2 | -
Y+LAT2 Utilized transport | l-valine [cytosol] + sodium [extracellular space] + l-isoleucine [extracellular space] → l-isoleucine [cytosol] + sodium [cytosol] + l-valine [extracellular space] | several | - | Slc7a6 and Slc3a2 | -
Y+LAT2 Utilized transport | l-isoleucine [cytosol] + sodium [extracellular space] + l-threonine [extracellular space] → l-threonine [cytosol] + sodium [cytosol] + l-isoleucine [extracellular space] | several | - | Slc7a6 and Slc3a2 | -
Y+LAT2 Utilized transport | l-threonine [cytosol] + sodium [extracellular space] + l-isoleucine [extracellular space] → l-isoleucine [cytosol] + sodium [cytosol] + l-threonine [extracellular space] | several | - | Slc7a6 and Slc3a2 | -
Amino Acid-Polyamine-Organocation (APC) TCDB:2.A.3.8.15 | l-isoleucine [cytosol] + l-lysinium(1+) [extracellular space] → l-lysinium(1+) [cytosol] + l-isoleucine [extracellular space] | several | - | (Slc7a6 or Slc7a9) and Slc3a2 | -
Y+LAT2 Utilized transport | l-lysinium(1+) [cytosol] + sodium [extracellular space] + l-isoleucine [extracellular space] → l-isoleucine [cytosol] + sodium [cytosol] + l-lysinium(1+) [extracellular space] | several | - | Slc7a6 and Slc3a2 | -
Amino Acid-Polyamine-Organocation (APC) TCDB:2.A.3.8.15 | l-isoleucine [cytosol] + l-argininium(1+) [extracellular space] → l-argininium(1+) [cytosol] + l-isoleucine [extracellular space] | several | - | (Slc7a6 or Slc7a9) and Slc3a2 | -
Y+LAT2 Utilized transport | ornithine [cytosol] + sodium [extracellular space] + l-isoleucine [extracellular space] → ornithine [extracellular space] + l-isoleucine [cytosol] + sodium [cytosol] | several | - | Slc7a6 and Slc3a2 | -
Amino Acid-Polyamine-Organocation (APC) TCDB:2.A.3.8.15 | ornithine [extracellular space] + l-isoleucine [cytosol] → ornithine [cytosol] + l-isoleucine [extracellular space] | several | - | (Slc7a6 or Slc7a9) and Slc3a2 | -
Y+LAT2 Utilized transport | l-histidine [cytosol] + sodium [extracellular space] + l-isoleucine [extracellular space] → l-isoleucine [cytosol] + sodium [cytosol] + l-histidine [extracellular space] | several | - | Slc7a6 and Slc3a2 | -
Y+LAT2 Utilized transport | l-citrulline [cytosol] + sodium [extracellular space] + l-isoleucine [extracellular space] → l-isoleucine [cytosol] + sodium [cytosol] + l-citrulline [extracellular space] | several | - | Slc7a6 and Slc3a2 | -
Y+LAT2 Utilized transport | ornithine [cytosol] + glycine [extracellular space] + sodium [extracellular space] → ornithine [extracellular space] + glycine [cytosol] + sodium [cytosol] | several | - | Slc7a6 and Slc3a2 | -
Y+LAT1 Utilized transport | ornithine [cytosol] + l-leucine [extracellular space] + sodium [extracellular space] ⇌ ornithine [extracellular space] + l-leucine [cytosol] + sodium [cytosol] | several | - | Slc7a7 and Slc3a2 | -
Amino Acid-Polyamine-Organocation (APC) TCDB:2.A.3.8.15 | l-leucine [cytosol] + l-lysinium(1+) [extracellular space] → l-lysinium(1+) [cytosol] + l-leucine [extracellular space] | several | - | (Slc7a6 or Slc7a9) and Slc3a2 | -
Y+LAT2 Utilized transport | l-lysinium(1+) [cytosol] + sodium [extracellular space] + l-tryptophan [extracellular space] → l-tryptophan [cytosol] + sodium [cytosol] + l-lysinium(1+) [extracellular space] | several | - | Slc7a6 and Slc3a2 | -
Amino Acid-Polyamine-Organocation (APC) TCDB:2.A.3.8.15 | l-serine [cytosol] + l-lysinium(1+) [extracellular space] → l-lysinium(1+) [cytosol] + l-serine [extracellular space] | several | - | (Slc7a6 or Slc7a9) and Slc3a2 | -
Y+LAT2 Utilized transport | l-lysinium(1+) [cytosol] + sodium [extracellular space] + l-phenylalanine [extracellular space] → l-phenylalanine [cytosol] + sodium [cytosol] + l-lysinium(1+) [extracellular space] | several | - | Slc7a6 and Slc3a2 | -
Amino Acid-Polyamine-Organocation (APC) TCDB:2.A.3.8.15 | l-methionine [cytosol] + l-lysinium(1+) [extracellular space] → l-lysinium(1+) [cytosol] + l-methionine [extracellular space] | several | - | (Slc7a6 or Slc7a9) and Slc3a2 | -
Y+LAT2 Utilized transport | l-lysinium(1+) [cytosol] + sodium [extracellular space] + l-tyrosine [extracellular space] → l-tyrosine [cytosol] + sodium [cytosol] + l-lysinium(1+) [extracellular space] | several | - | Slc7a6 and Slc3a2 | -
Amino Acid-Polyamine-Organocation (APC) TCDB:2.A.3.8.15 | l-tryptophan [cytosol] + l-lysinium(1+) [extracellular space] → l-lysinium(1+) [cytosol] + l-tryptophan [extracellular space] | several | - | (Slc7a6 or Slc7a9) and Slc3a2 | -
Y+LAT2 Utilized transport | l-lysinium(1+) [cytosol] + sodium [extracellular space] + l-proline [extracellular space] → l-proline [cytosol] + sodium [cytosol] + l-lysinium(1+) [extracellular space] | several | - | Slc7a6 and Slc3a2 | -
Amino Acid-Polyamine-Organocation (APC) TCDB:2.A.3.8.15 | l-phenylalanine [cytosol] + l-lysinium(1+) [extracellular space] → l-lysinium(1+) [cytosol] + l-phenylalanine [extracellular space] | several | - | (Slc7a6 or Slc7a9) and Slc3a2 | -
Y+LAT2 Utilized transport | l-lysinium(1+) [cytosol] + sodium [extracellular space] + l-valine [extracellular space] → l-valine [cytosol] + sodium [cytosol] + l-lysinium(1+) [extracellular space] | several | - | Slc7a6 and Slc3a2 | -
Amino Acid-Polyamine-Organocation (APC) TCDB:2.A.3.8.15 | l-tyrosine [cytosol] + l-lysinium(1+) [extracellular space] → l-lysinium(1+) [cytosol] + l-tyrosine [extracellular space] | several | - | (Slc7a6 or Slc7a9) and Slc3a2 | -
Y+LAT2 Utilized transport | l-lysinium(1+) [cytosol] + sodium [extracellular space] + l-threonine [extracellular space] → l-threonine [cytosol] + sodium [cytosol] + l-lysinium(1+) [extracellular space] | several | - | Slc7a6 and Slc3a2 | -
Amino Acid-Polyamine-Organocation (APC) TCDB:2.A.3.8.15 | l-proline [cytosol] + l-lysinium(1+) [extracellular space] → l-lysinium(1+) [cytosol] + l-proline [extracellular space] | several | - | (Slc7a6 or Slc7a9) and Slc3a2 | -
Amino Acid-Polyamine-Organocation (APC) TCDB:2.A.3.8.1 | l-proline [cytosol] + l-serine [extracellular space] ⇌ l-serine [cytosol] + l-proline [extracellular space] | several | - | Slc7a5 | -
Amino Acid-Polyamine-Organocation (APC) TCDB:2.A.3.8.1 | l-proline [cytosol] + l-tryptophan [extracellular space] ⇌ l-tryptophan [cytosol] + l-proline [extracellular space] | several | - | Slc7a5 | -
Amino Acid-Polyamine-Organocation (APC) TCDB:2.A.3.8.1 | l-proline [cytosol] + l-phenylalanine [extracellular space] ⇌ l-phenylalanine [cytosol] + l-proline [extracellular space] | several | - | Slc7a5 | -
Amino Acid-Polyamine-Organocation (Apc) Tcdb:2.A.3.8.1 | l-tyrosine [cytosol] + l-phenylalanine [extracellular space] ⇌ l-phenylalanine [cytosol] + l-tyrosine [extracellular space] | several | - | Slc7a5 | -
Amino Acid-Polyamine-Organocation (Apc) Tcdb:2.A.3.8.1 | l-valine [cytosol] + l-phenylalanine [extracellular space] ⇌ l-phenylalanine [cytosol] + l-valine [extracellular space] | several | - | Slc7a5 | -
Amino Acid-Polyamine-Organocation (Apc) Tcdb:2.A.3.8.1 | l-threonine [cytosol] + l-phenylalanine [extracellular space] ⇌ l-phenylalanine [cytosol] + l-threonine [extracellular space] | several | - | Slc7a5 | -
Y+LAT2 Utilized transport | l-phenylalanine [cytosol] + sodium [extracellular space] + l-serine [extracellular space] → l-serine [cytosol] + sodium [cytosol] + l-phenylalanine [extracellular space] | several | - | Slc7a6 and Slc3a2 | -
L-phenylalanine transport in via sodium symport | sodium [extracellular space] + l-phenylalanine [extracellular space] → l-phenylalanine [cytosol] + sodium [cytosol] | several | - | Slc38a2 | -
Y+LAT2 Utilized transport | l-phenylalanine [cytosol] + sodium [extracellular space] + l-tryptophan [extracellular space] → l-tryptophan [cytosol] + sodium [cytosol] + l-phenylalanine [extracellular space] | several | - | Slc7a6 and Slc3a2 | -
Y+LAT2 Utilized transport | l-serine [cytosol] + sodium [extracellular space] + l-phenylalanine [extracellular space] → l-phenylalanine [cytosol] + sodium [cytosol] + l-serine [extracellular space] | several | - | Slc7a6 and Slc3a2 | -
Y+LAT2 Utilized transport | l-phenylalanine [cytosol] + sodium [extracellular space] + l-tyrosine [extracellular space] → l-tyrosine [cytosol] + sodium [cytosol] + l-phenylalanine [extracellular space] | several | - | Slc7a6 and Slc3a2 | -
Y+LAT2 Utilized transport | l-tryptophan [cytosol] + sodium [extracellular space] + l-phenylalanine [extracellular space] → l-phenylalanine [cytosol] + sodium [cytosol] + l-tryptophan [extracellular space] | several | - | Slc7a6 and Slc3a2 | -
Y+LAT2 Utilized transport | l-phenylalanine [cytosol] + sodium [extracellular space] + l-proline [extracellular space] → l-proline [cytosol] + sodium [cytosol] + l-phenylalanine [extracellular space] | several | - | Slc7a6 and Slc3a2 | -
Y+LAT2 Utilized transport | l-tyrosine [cytosol] + sodium [extracellular space] + l-phenylalanine [extracellular space] → l-phenylalanine [cytosol] + sodium [cytosol] + l-tyrosine [extracellular space] | several | - | Slc7a6 and Slc3a2 | -
Y+LAT2 Utilized transport | l-phenylalanine [cytosol] + sodium [extracellular space] + l-valine [extracellular space] → l-valine [cytosol] + sodium [cytosol] + l-phenylalanine [extracellular space] | several | - | Slc7a6 and Slc3a2 | -
Y+LAT2 Utilized transport | l-proline [cytosol] + sodium [extracellular space] + l-phenylalanine [extracellular space] → l-phenylalanine [cytosol] + sodium [cytosol] + l-proline [extracellular space] | several | - | Slc7a6 and Slc3a2 | -
Y+LAT2 Utilized transport | l-phenylalanine [cytosol] + sodium [extracellular space] + l-threonine [extracellular space] → l-threonine [cytosol] + sodium [cytosol] + l-phenylalanine [extracellular space] | several | - | Slc7a6 and Slc3a2 | -
Y+LAT2 Utilized transport | l-valine [cytosol] + sodium [extracellular space] + l-phenylalanine [extracellular space] → l-phenylalanine [cytosol] + sodium [cytosol] + l-valine [extracellular space] | several | - | Slc7a6 and Slc3a2 | -
Amino Acid-Polyamine-Organocation (APC) TCDB:2.A.3.8.15 | ornithine [extracellular space] + l-phenylalanine [cytosol] → ornithine [cytosol] + l-phenylalanine [extracellular space] | several | - | (Slc7a6 or Slc7a9) and Slc3a2 | -
Y+LAT2 Utilized transport | ornithine [cytosol] + sodium [extracellular space] + l-serine [extracellular space] → ornithine [extracellular space] + l-serine [cytosol] + sodium [cytosol] | several | - | Slc7a6 and Slc3a2 | -
Amino Acid-Polyamine-Organocation (APC) TCDB:2.A.3.8.15 | ornithine [extracellular space] + l-serine [cytosol] → ornithine [cytosol] + l-serine [extracellular space] | several | - | (Slc7a6 or Slc7a9) and Slc3a2 | -
Y+LAT2 Utilized transport | ornithine [cytosol] + sodium [extracellular space] + l-methionine [extracellular space] → ornithine [extracellular space] + l-methionine [cytosol] + sodium [cytosol] | several | - | Slc7a6 and Slc3a2 | -
Y+LAT2 Utilized transport | l-methionine [cytosol] + sodium [extracellular space] + l-proline [extracellular space] → l-proline [cytosol] + sodium [cytosol] + l-methionine [extracellular space] | several | - | Slc7a6 and Slc3a2 | -
Y+LAT2 Utilized transport | l-proline [cytosol] + sodium [extracellular space] + l-methionine [extracellular space] → l-methionine [cytosol] + sodium [cytosol] + l-proline [extracellular space] | several | - | Slc7a6 and Slc3a2 | -
Y+LAT2 Utilized transport | l-methionine [cytosol] + sodium [extracellular space] + l-valine [extracellular space] → l-valine [cytosol] + sodium [cytosol] + l-methionine [extracellular space] | several | - | Slc7a6 and Slc3a2 | -
Y+LAT2 Utilized transport | l-valine [cytosol] + sodium [extracellular space] + l-methionine [extracellular space] → l-methionine [cytosol] + sodium [cytosol] + l-valine [extracellular space] | several | - | Slc7a6 and Slc3a2 | -
Y+LAT2 Utilized transport | l-methionine [cytosol] + sodium [extracellular space] + l-threonine [extracellular space] → l-threonine [cytosol] + sodium [cytosol] + l-methionine [extracellular space] | several | - | Slc7a6 and Slc3a2 | -
Y+LAT2 Utilized transport | l-threonine [cytosol] + sodium [extracellular space] + l-methionine [extracellular space] → l-methionine [cytosol] + sodium [cytosol] + l-threonine [extracellular space] | several | - | Slc7a6 and Slc3a2 | -
Amino Acid-Polyamine-Organocation (APC) TCDB:2.A.3.8.15 | ornithine [extracellular space] + l-methionine [cytosol] → ornithine [cytosol] + l-methionine [extracellular space] | several | - | (Slc7a6 or Slc7a9) and Slc3a2 | -
Y+LAT2 Utilized transport | ornithine [cytosol] + sodium [extracellular space] + l-tryptophan [extracellular space] → ornithine [extracellular space] + l-tryptophan [cytosol] + sodium [cytosol] | several | - | Slc7a6 and Slc3a2 | -
Amino Acid-Polyamine-Organocation (APC) TCDB:2.A.3.8.15 | ornithine [extracellular space] + l-tryptophan [cytosol] → ornithine [cytosol] + l-tryptophan [extracellular space] | several | - | (Slc7a6 or Slc7a9) and Slc3a2 | -
Y+LAT2 Utilized transport | ornithine [cytosol] + sodium [extracellular space] + l-phenylalanine [extracellular space] → ornithine [extracellular space] + l-phenylalanine [cytosol] + sodium [cytosol] | several | - | Slc7a6 and Slc3a2 | -